Biosynthesis of cofactors - Aequorivita sublithincola
KEGG pathway asl01240
Organism: Aequorivita sublithincola (Prokaryotes > Bacteria > Bacteroidota > Aequorivita)
The steps and any description are KEGG's general ones. This genome's genes are matched to them by orthology.
Class: Pathway map

## Heme biosynthesis, plants and bacteria, glutamate => heme (module M00121, complete in this genome)
Step 1: L-Glutamate => L-Glutamyl-tRNA(Glu). tRNA(Glu) + L-Glutamate + ATP <=> L-Glutamyl-tRNA(Glu) + Diphosphate + AMP (R05578, EC 6.1.1.17). Catalysed by glutamyl-tRNA synthetase: Aeqsu_1225.
Step 2: L-Glutamyl-tRNA(Glu) => (S)-4-Amino-5-oxopentanoate. L-Glutamyl-tRNA(Glu) + NADPH + H+ <=> (S)-4-Amino-5-oxopentanoate + tRNA(Glu) + NADP+ (R04109, EC 1.2.1.70). Catalysed by glutamyl-tRNA reductase: Aeqsu_1308.
Step 3: (S)-4-Amino-5-oxopentanoate => 5-Aminolevulinate. 5-Aminolevulinate <=> (S)-4-Amino-5-oxopentanoate (R02272, EC 5.4.3.8). Catalysed by glutamate-1-semialdehyde 2,1-aminomutase: Aeqsu_1687.
Step 4: 5-Aminolevulinate => Porphobilinogen. 2 5-Aminolevulinate <=> Porphobilinogen + 2 H2O (R00036, EC 4.2.1.24). Catalysed by porphobilinogen synthase: Aeqsu_1318.
Step 5: Porphobilinogen => Hydroxymethylbilane. 4 Porphobilinogen + H2O <=> Hydroxymethylbilane + 4 Ammonia (R00084, EC 2.5.1.61). Catalysed by hydroxymethylbilane synthase: Aeqsu_1309.
Step 6: Hydroxymethylbilane => Uroporphyrinogen III. Hydroxymethylbilane <=> Uroporphyrinogen III + H2O (R03165, EC 4.2.1.75). Catalysed by uroporphyrinogen-III synthase: Aeqsu_1312, Aeqsu_1565.
Step 7: Uroporphyrinogen III => Coproporphyrinogen III. Uroporphyrinogen III <=> Coproporphyrinogen III + 4 CO2 (R03197, EC 4.1.1.37). Catalysed by uroporphyrinogen decarboxylase: Aeqsu_1313.
Step 8: Coproporphyrinogen III => Protoporphyrinogen IX. Coproporphyrinogen III + Oxygen <=> Protoporphyrinogen IX + 2 CO2 + 2 H2O (R03220, EC 1.3.3.3). Catalysed by coproporphyrinogen III oxidase: Aeqsu_1316. Alternatively: Coproporphyrinogen III + 2 S-Adenosyl-L-methionine <=> Protoporphyrinogen IX + 2 CO2 + 2 L-Methionine + 2 5'-Deoxyadenosine (R06895, EC 1.3.98.3). Catalysed by oxygen-independent coproporphyrinogen III oxidase: Aeqsu_0107.
Step 9: Protoporphyrinogen IX => Protoporphyrin. Protoporphyrinogen IX + 3 Acceptor <=> Protoporphyrin + 3 Reduced acceptor (R12605, EC 1.3.99.-). Catalysed by protoporphyrinogen IX oxidase: Aeqsu_1300.
Step 10: Protoporphyrin => Heme. Protoporphyrin + Fe2+ <=> Heme + 2 H+ (R00310, EC 4.98.1.1). Catalysed by protoporphyrin/coproporphyrin ferrochelatase: Aeqsu_1303.

## Pyrimidine ribonucleotide biosynthesis, UMP => UDP/UTP,CDP/CTP (module M00052, complete in this genome)
Step 1: UMP <=> UDP. ATP + UMP <=> ADP + UDP (R00158, EC 2.7.4.22). Catalysed by uridylate kinase: Aeqsu_1456.
Step 2: UDP <=> UTP. ATP + UDP <=> ADP + UTP (R00156, EC 2.7.4.6). Catalysed by nucleoside-diphosphate kinase: Aeqsu_2495.
Step 3: UTP => CTP. ATP + UTP + Ammonia <=> ADP + Orthophosphate + CTP (R00571, EC 6.3.4.2). Catalysed by CTP synthase: Aeqsu_0046. Alternatively: ATP + UTP + L-Glutamine + H2O <=> ADP + Orthophosphate + CTP + L-Glutamate (R00573, EC 6.3.4.2). Catalysed by CTP synthase: Aeqsu_0046.
Step 4: CTP <=> CDP. ATP + CDP <=> ADP + CTP (R00570, EC 2.7.4.6). Catalysed by nucleoside-diphosphate kinase: Aeqsu_2495.

## Coenzyme A biosynthesis, pantothenate => CoA (module M00120, complete in this genome)
Step 1: Pantothenate => D-4'-Phosphopantothenate. ATP + Pantothenate <=> ADP + D-4'-Phosphopantothenate (R03018, EC 2.7.1.33). Catalysed by type III pantothenate kinase: Aeqsu_0656.
Step 2: D-4'-Phosphopantothenate => (R)-4'-Phosphopantothenoyl-L-cysteine. CTP + D-4'-Phosphopantothenate + L-Cysteine <=> CMP + Diphosphate + (R)-4'-Phosphopantothenoyl-L-cysteine (R04231, EC 6.3.2.5). Catalysed by phosphopantothenoylcysteine decarboxylase / phosphopantothenate---cysteine ligase: Aeqsu_3230.
Step 3: (R)-4'-Phosphopantothenoyl-L-cysteine => Pantetheine 4'-phosphate. (R)-4'-Phosphopantothenoyl-L-cysteine <=> Pantetheine 4'-phosphate + CO2 (R03269, EC 4.1.1.36). Catalysed by phosphopantothenoylcysteine decarboxylase / phosphopantothenate---cysteine ligase: Aeqsu_3230.
Step 4: Pantetheine 4'-phosphate => Dephospho-CoA. ATP + Pantetheine 4'-phosphate <=> Diphosphate + Dephospho-CoA (R03035, EC 2.7.7.3). Catalysed by pantetheine-phosphate adenylyltransferase: Aeqsu_0569.
Step 5: Dephospho-CoA => CoA. ATP + Dephospho-CoA <=> ADP + CoA (R00130, EC 2.7.1.24). Catalysed by dephospho-CoA kinase: Aeqsu_3220.

## Adenine ribonucleotide biosynthesis, IMP => ADP,ATP (module M00049, complete in this genome)
Step 1: IMP => N6-(1,2-Dicarboxyethyl)-AMP. GTP + IMP + L-Aspartate <=> GDP + Orthophosphate + N6-(1,2-Dicarboxyethyl)-AMP (R01135, EC 6.3.4.4). Catalysed by adenylosuccinate synthase: Aeqsu_2294.
Step 2: N6-(1,2-Dicarboxyethyl)-AMP => AMP. N6-(1,2-Dicarboxyethyl)-AMP <=> Fumarate + AMP (R01083, EC 4.3.2.2). Catalysed by adenylosuccinate lyase: Aeqsu_2447.
Step 3: AMP => ADP. ATP + AMP <=> 2 ADP (R00127, EC 2.7.4.3). Catalysed by adenylate kinase: Aeqsu_0701.
Step 4: ADP => ATP. ATP + NDP <=> ADP + Nucleoside triphosphate (R00331, EC 2.7.4.6). Catalysed by nucleoside-diphosphate kinase: Aeqsu_2495.

## Lipoic acid biosynthesis, plants and bacteria, octanoyl-ACP => dihydrolipoyl-E2/H (module M00881, complete in this genome)
Step 1: Octanoyl-[acp] => [Lipoyl-carrier protein E2]-N6-octanoyl-L-lysine. Octanoyl-[acp] + Lipoyl-carrier protein E2 <=> [Lipoyl-carrier protein E2]-N6-octanoyl-L-lysine + Acyl-carrier protein (R12427, EC 2.3.1.181). Catalysed by lipoyl(octanoyl) transferase: Aeqsu_0692.
Step 2: [Lipoyl-carrier protein E2]-N6-octanoyl-L-lysine => Enzyme N6-(dihydrolipoyl)lysine. [Lipoyl-carrier protein E2]-N6-octanoyl-L-lysine + [Fe-S] cluster scaffold protein carrying a [4Fe-4S]2+ cluster + 2 S-Adenosyl-L-methionine + 2 Reduced [2Fe-2S] ferredoxin + 8 H+ <=> Enzyme N6-(dihydrolipoyl)lysine + [Fe-S] cluster scaffold protein + 2 Hydrogen sulfide + 4 Fe2+ + 2 L-Methionine + 2 5'-Deoxyadenosine + 2 Oxidized [2Fe-2S] ferredoxin (R12423, EC 2.8.1.8). Catalysed by lipoyl synthase: Aeqsu_0457.
Step 3: From the substrate of step 1: Octanoyl-[acp] => [Glycine cleavage system H]-N6-octanoyl-L-lysine. Octanoyl-[acp] + Glycine cleavage system H <=> [Glycine cleavage system H]-N6-octanoyl-L-lysine + Acyl-carrier protein (R12428, EC 2.3.1.181). Catalysed by lipoyl(octanoyl) transferase: Aeqsu_0692.
Step 4: [Glycine cleavage system H]-N6-octanoyl-L-lysine => Dihydrolipoylprotein. [Glycine cleavage system H]-N6-octanoyl-L-lysine + [Fe-S] cluster scaffold protein carrying a [4Fe-4S]2+ cluster + 2 S-Adenosyl-L-methionine + 2 Reduced [2Fe-2S] ferredoxin + 8 H+ <=> Dihydrolipoylprotein + [Fe-S] cluster scaffold protein + 2 Hydrogen sulfide + 4 Fe2+ + 2 L-Methionine + 2 5'-Deoxyadenosine + 2 Oxidized [2Fe-2S] ferredoxin (R12424, EC 2.8.1.8). Catalysed by lipoyl synthase: Aeqsu_0457.

## Riboflavin biosynthesis, plants and bacteria, GTP => riboflavin/FMN/FAD (module M00125, partly present)
Step 1: GTP => 2,5-Diamino-6-(5-phospho-D-ribosylamino)pyrimidin-4(3H)-one. GTP + 4 H2O <=> Formate + 2,5-Diamino-6-(5-phospho-D-ribosylamino)pyrimidin-4(3H)-one + 2 Orthophosphate (R00425, EC 3.5.4.25). Catalysed by 3,4-dihydroxy 2-butanone 4-phosphate synthase / GTP cyclohydrolase II: Aeqsu_3067.
Step 2: 2,5-Diamino-6-(5-phospho-D-ribosylamino)pyrimidin-4(3H)-one => 5-Amino-6-(5'-phosphoribosylamino)uracil. 2,5-Diamino-6-(5-phospho-D-ribosylamino)pyrimidin-4(3H)-one + H2O <=> 5-Amino-6-(5'-phosphoribosylamino)uracil + Ammonia (R03459, EC 3.5.4.26). Catalysed by diaminohydroxyphosphoribosylaminopyrimidine deaminase / 5-amino-6-(5-phosphoribosylamino)uracil reductase: Aeqsu_3241.
Step 3: 5-Amino-6-(5'-phosphoribosylamino)uracil => 5-Amino-6-(5'-phospho-D-ribitylamino)uracil. 5-Amino-6-(5'-phospho-D-ribitylamino)uracil + NADP+ <=> 5-Amino-6-(5'-phosphoribosylamino)uracil + NADPH + H+ (R03458, EC 1.1.1.193). Catalysed by diaminohydroxyphosphoribosylaminopyrimidine deaminase / 5-amino-6-(5-phosphoribosylamino)uracil reductase: Aeqsu_3241.
Step 4: 5-Amino-6-(5'-phospho-D-ribitylamino)uracil => 5-Amino-6-(1-D-ribitylamino)uracil. Reaction R07280. No gene is listed for this step.
Step 5: New starting compound: D-Ribulose 5-phosphate => L-3,4-Dihydroxybutan-2-one 4-phosphate. D-Ribulose 5-phosphate <=> L-3,4-Dihydroxybutan-2-one 4-phosphate + Formate (R07281, EC 4.1.99.12). Catalysed by 3,4-dihydroxy 2-butanone 4-phosphate synthase / GTP cyclohydrolase II: Aeqsu_3067.
Step 6: 5-Amino-6-(1-D-ribitylamino)uracil + L-3,4-Dihydroxybutan-2-one 4-phosphate => 6,7-Dimethyl-8-(D-ribityl)lumazine. 5-Amino-6-(1-D-ribitylamino)uracil + L-3,4-Dihydroxybutan-2-one 4-phosphate <=> 6,7-Dimethyl-8-(D-ribityl)lumazine + 2 H2O + Orthophosphate (R04457, EC 2.5.1.78). Catalysed by 6,7-dimethyl-8-ribityllumazine synthase: Aeqsu_2500.
Step 7: 6,7-Dimethyl-8-(D-ribityl)lumazine => Riboflavin. 2 6,7-Dimethyl-8-(D-ribityl)lumazine <=> Riboflavin + 5-Amino-6-(1-D-ribitylamino)uracil (R00066, EC 2.5.1.9). Catalysed by riboflavin synthase: Aeqsu_1133.
Step 8: Riboflavin => FMN. ATP + Riboflavin <=> ADP + FMN (R00549, EC 2.7.1.26). Catalysed by riboflavin kinase / FMN adenylyltransferase: Aeqsu_1027.
Step 9: FMN => FAD. ATP + FMN <=> Diphosphate + FAD (R00161, EC 2.7.7.2). Catalysed by riboflavin kinase / FMN adenylyltransferase: Aeqsu_1027.

## Pimeloyl-ACP biosynthesis, BioC-BioH pathway, malonyl-ACP => pimeloyl-ACP (module M00572, partly present)
Step 1: Malonyl-[acyl-carrier protein] => Malonyl-[acp] methyl ester. Reaction R09543. No gene is listed for this step.
Step 2: Malonyl-[acp] methyl ester => 3-Ketoglutaryl-[acp] methyl ester. Malonyl-[acp] methyl ester + Malonyl-[acyl-carrier protein] <=> 3-Ketoglutaryl-[acp] methyl ester + CO2 + Acyl-carrier protein (R10115, EC 2.3.1.179, 2.3.1.41). Catalysed by 3-oxoacyl-[acyl-carrier-protein] synthase I: Aeqsu_0924, Aeqsu_0936, Aeqsu_2709; 3-oxoacyl-[acyl-carrier-protein] synthase II: Aeqsu_0920, Aeqsu_1078.
Step 3: 3-Ketoglutaryl-[acp] methyl ester => 3-Hydroxyglutaryl-[acp] methyl ester. 3-Ketoglutaryl-[acp] methyl ester + NADPH + H+ <=> 3-Hydroxyglutaryl-[acp] methyl ester + NADP+ (R10116, EC 1.1.1.100). Catalysed by 3-oxoacyl-[acyl-carrier protein] reductase: Aeqsu_0033, Aeqsu_0474, Aeqsu_0937, Aeqsu_2655.
Step 4: 3-Hydroxyglutaryl-[acp] methyl ester => Enoylglutaryl-[acp] methyl ester. 3-Hydroxyglutaryl-[acp] methyl ester <=> Enoylglutaryl-[acp] methyl ester + H2O (R10117, EC 4.2.1.59). Catalysed by 3-hydroxyacyl-[acyl-carrier-protein] dehydratase: Aeqsu_0915, Aeqsu_0931, Aeqsu_2710.
Step 5: Enoylglutaryl-[acp] methyl ester => Glutaryl-[acp] methyl ester. Enoylglutaryl-[acp] methyl ester + NADPH + H+ <=> Glutaryl-[acp] methyl ester + NADP+ (R10118, EC 1.3.1.10). Catalysed by enoyl-[acyl-carrier protein] reductase I: Aeqsu_3227.
Step 6: Glutaryl-[acp] methyl ester => 3-Ketopimeloyl-[acp] methyl ester. Glutaryl-[acp] methyl ester + Malonyl-[acyl-carrier protein] <=> 3-Ketopimeloyl-[acp] methyl ester + CO2 + Acyl-carrier protein (R10119, EC 2.3.1.179, 2.3.1.41). Catalysed by 3-oxoacyl-[acyl-carrier-protein] synthase I: Aeqsu_0924, Aeqsu_0936, Aeqsu_2709; 3-oxoacyl-[acyl-carrier-protein] synthase II: Aeqsu_0920, Aeqsu_1078.
Step 7: 3-Ketopimeloyl-[acp] methyl ester => 3-Hydroxypimeloyl-[acp] methyl ester. 3-Ketopimeloyl-[acp] methyl ester + NADPH + H+ <=> 3-Hydroxypimeloyl-[acp] methyl ester + NADP+ (R10120, EC 1.1.1.100). Catalysed by 3-oxoacyl-[acyl-carrier protein] reductase: Aeqsu_0033, Aeqsu_0474, Aeqsu_0937, Aeqsu_2655.
Step 8: 3-Hydroxypimeloyl-[acp] methyl ester => Enoylpimeloyl-[acp] methyl ester. 3-Hydroxypimeloyl-[acp] methyl ester <=> Enoylpimeloyl-[acp] methyl ester + H2O (R10121, EC 4.2.1.59). Catalysed by 3-hydroxyacyl-[acyl-carrier-protein] dehydratase: Aeqsu_0915, Aeqsu_0931, Aeqsu_2710.
Step 9: Enoylpimeloyl-[acp] methyl ester => Pimeloyl-[acyl-carrier protein] methyl ester. Enoylpimeloyl-[acp] methyl ester + NADPH + H+ <=> Pimeloyl-[acyl-carrier protein] methyl ester + NADP+ (R10122, EC 1.3.1.10). Catalysed by enoyl-[acyl-carrier protein] reductase I: Aeqsu_3227.
Step 10: Pimeloyl-[acyl-carrier protein] methyl ester => Pimeloyl-[acyl-carrier protein]. Reaction R09725. No gene is listed for this step.

## Tetrahydrofolate biosynthesis, GTP => THF (module M00126, partly present)
Step 1: GTP => Formamidopyrimidine nucleoside triphosphate. GTP + H2O <=> Formamidopyrimidine nucleoside triphosphate (R00428, EC 3.5.4.16). Catalysed by GTP cyclohydrolase IA: Aeqsu_0575, Aeqsu_2137, Aeqsu_2789.
Step 2: Formamidopyrimidine nucleoside triphosphate => 2,5-Diaminopyrimidine nucleoside triphosphate. Formamidopyrimidine nucleoside triphosphate + H2O <=> 2,5-Diaminopyrimidine nucleoside triphosphate + Formate (R05046, EC 3.5.4.16). Catalysed by GTP cyclohydrolase IA: Aeqsu_0575, Aeqsu_2137, Aeqsu_2789.
Step 3: 2,5-Diaminopyrimidine nucleoside triphosphate <=> 2,5-Diamino-6-(5'-triphosphoryl-3',4'-trihydroxy-2'-oxopentyl)-amino-4-oxopyrimidine (R05048, EC 3.5.4.16). Catalysed by GTP cyclohydrolase IA: Aeqsu_0575, Aeqsu_2137, Aeqsu_2789.
Step 4: 2,5-Diamino-6-(5'-triphosphoryl-3',4'-trihydroxy-2'-oxopentyl)-amino-4-oxopyrimidine => 7,8-Dihydroneopterin 3'-triphosphate. 7,8-Dihydroneopterin 3'-triphosphate + H2O <=> 2,5-Diamino-6-(5'-triphosphoryl-3',4'-trihydroxy-2'-oxopentyl)-amino-4-oxopyrimidine (R04639, EC 3.5.4.16). Catalysed by GTP cyclohydrolase IA: Aeqsu_0575, Aeqsu_2137, Aeqsu_2789.
Step 5: 7,8-Dihydroneopterin 3'-triphosphate => Dihydroneopterin phosphate. Reaction R04638. No gene is listed for this step.
Step 6: Dihydroneopterin phosphate => 7,8-Dihydroneopterin. Reaction R04621. No gene is listed for this step.
Alternative to steps 5-6: 7,8-Dihydroneopterin 3'-triphosphate => 7,8-Dihydroneopterin. 7,8-Dihydroneopterin 3'-triphosphate + 3 H2O <=> 7,8-Dihydroneopterin + 3 Orthophosphate (R04620, EC 3.1.3.1). Catalysed by alkaline phosphatase: Aeqsu_1733.
Step 7: 7,8-Dihydroneopterin => 6-(Hydroxymethyl)-7,8-dihydropterin. 7,8-Dihydroneopterin <=> Glycolaldehyde + 6-(Hydroxymethyl)-7,8-dihydropterin (R03504, EC 4.1.2.25). Catalysed by 7,8-dihydroneopterin aldolase/epimerase/oxygenase: Aeqsu_1233.
Step 8: 6-(Hydroxymethyl)-7,8-dihydropterin => 6-Hydroxymethyl-7,8-dihydropterin diphosphate. Reaction R03503. No gene is listed for this step.
Step 9: From the product of step 7: 6-(Hydroxymethyl)-7,8-dihydropterin => Dihydropteroate. 6-(Hydroxymethyl)-7,8-dihydropterin + 4-Aminobenzoate <=> Dihydropteroate + H2O (R03066, EC 2.5.1.15). Catalysed by dihydropteroate synthase: Aeqsu_0425.
Step 10: From the product of step 8: 6-Hydroxymethyl-7,8-dihydropterin diphosphate => Dihydropteroate. 6-Hydroxymethyl-7,8-dihydropterin diphosphate + 4-Aminobenzoate <=> Diphosphate + Dihydropteroate (R03067, EC 2.5.1.15). Catalysed by dihydropteroate synthase: Aeqsu_0425.
Step 11: Dihydropteroate => Dihydrofolate. ATP + Dihydropteroate + L-Glutamate <=> ADP + Orthophosphate + Dihydrofolate (R02237, EC 6.3.2.12, 6.3.2.17). Catalysed by dihydrofolate synthase / folylpolyglutamate synthase: Aeqsu_1710.
Step 12: Dihydrofolate <=> Tetrahydrofolate. Tetrahydrofolate + NAD+ <=> Dihydrofolate + NADH + H+ (R00936, EC 1.5.1.3). Catalysed by dihydrofolate reductase: Aeqsu_0718. Alternatively: Tetrahydrofolate + NADP+ <=> Dihydrofolate + NADPH + H+ (R00939, EC 1.5.1.3). Catalysed by dihydrofolate reductase: Aeqsu_0718.

## Menaquinone biosynthesis, chorismate (+ polyprenyl-PP) => menaquinol (module M00116, partly present)
Step 1: Chorismate <=> Isochorismate. Reaction R01717. No gene is listed for this step.
Step 2: Isochorismate => 2-Succinyl-5-enolpyruvyl-6-hydroxy-3-cyclohexene-1-carboxylate. Isochorismate + 2-Oxoglutarate <=> 2-Succinyl-5-enolpyruvyl-6-hydroxy-3-cyclohexene-1-carboxylate + CO2 (R08165, EC 2.2.1.9). Catalysed by 2-succinyl-5-enolpyruvyl-6-hydroxy-3-cyclohexene-1-carboxylate synthase: Aeqsu_2584.
Step 3: 2-Succinyl-5-enolpyruvyl-6-hydroxy-3-cyclohexene-1-carboxylate => (1R,6R)-6-Hydroxy-2-succinylcyclohexa-2,4-diene-1-carboxylate. Reaction R08166. No gene is listed for this step.
Step 4: (1R,6R)-6-Hydroxy-2-succinylcyclohexa-2,4-diene-1-carboxylate => 2-Succinylbenzoate. 2-Succinylbenzoate + H2O <=> (1R,6R)-6-Hydroxy-2-succinylcyclohexa-2,4-diene-1-carboxylate (R04031, EC 4.2.1.113). Catalysed by o-succinylbenzoate synthase: Aeqsu_2352.
Step 5: 2-Succinylbenzoate => 2-Succinylbenzoyl-CoA. ATP + 2-Succinylbenzoate + CoA <=> AMP + Diphosphate + 2-Succinylbenzoyl-CoA (R04030, EC 6.2.1.26). Catalysed by o-succinylbenzoate---CoA ligase: Aeqsu_2354.
Step 6: 2-Succinylbenzoyl-CoA => 1,4-Dihydroxy-2-naphthoyl-CoA. 2-Succinylbenzoyl-CoA <=> 1,4-Dihydroxy-2-naphthoyl-CoA + H2O (R07263, EC 4.1.3.36). Catalysed by naphthoate synthase: Aeqsu_2589.
Step 7: 1,4-Dihydroxy-2-naphthoyl-CoA => 1,4-Dihydroxy-2-naphthoate. 1,4-Dihydroxy-2-naphthoyl-CoA + H2O <=> 1,4-Dihydroxy-2-naphthoate + CoA (R07262, EC 3.1.2.28). Catalysed by 1,4-dihydroxy-2-naphthoyl-CoA hydrolase: Aeqsu_2582.
Step 8: 1,4-Dihydroxy-2-naphthoate + all-trans-Polyprenyl diphosphate => Demethylmenaquinol. all-trans-Polyprenyl diphosphate + 1,4-Dihydroxy-2-naphthoate <=> Demethylmenaquinol + Diphosphate + CO2 (R10757, EC 2.5.1.74). Catalysed by 1,4-dihydroxy-2-naphthoate polyprenyltransferase: Aeqsu_2350.
Step 9: Demethylmenaquinol => Menaquinol. Demethylmenaquinol + S-Adenosyl-L-methionine <=> Menaquinol + S-Adenosyl-L-homocysteine (R09736, EC 2.1.1.163). Catalysed by demethylmenaquinone methyltransferase / 2-methoxy-6-polyprenyl-1,4-benzoquinol methylase: Aeqsu_0524.

## NAD biosynthesis, tryptophan => quinolinate => NAD (module M00912, partly present)
Step 1: L-Tryptophan => L-Formylkynurenine. L-Tryptophan + Oxygen <=> L-Formylkynurenine (R00678, EC 1.13.11.11). Catalysed by tryptophan 2,3-dioxygenase: Aeqsu_0663.
Step 2: L-Formylkynurenine => L-Kynurenine. Reaction R01959. No gene is listed for this step.
Step 3: L-Kynurenine => 3-Hydroxy-L-kynurenine. L-Kynurenine + Oxygen + NADPH + H+ <=> 3-Hydroxy-L-kynurenine + NADP+ + H2O (R01960, EC 1.14.13.9). Catalysed by kynurenine 3-monooxygenase: Aeqsu_0471.
Step 4: 3-Hydroxy-L-kynurenine => 3-Hydroxyanthranilate. 3-Hydroxy-L-kynurenine + H2O <=> 3-Hydroxyanthranilate + L-Alanine (R02668, EC 3.7.1.3). Catalysed by kynureninase: Aeqsu_0470.
Step 5: 3-Hydroxyanthranilate => 2-Amino-3-carboxymuconate semialdehyde. 3-Hydroxyanthranilate + Oxygen <=> 2-Amino-3-carboxymuconate semialdehyde (R02665, EC 1.13.11.6). Catalysed by 3-hydroxyanthranilate 3,4-dioxygenase: Aeqsu_1099.
Step 6: 2-Amino-3-carboxymuconate semialdehyde => Quinolinate. Quinolinate + H2O <=> 2-Amino-3-carboxymuconate semialdehyde (R04293). Non-enzymatic.
Step 7: Quinolinate => Nicotinate D-ribonucleotide. Nicotinate D-ribonucleotide + Diphosphate + CO2 <=> Quinolinate + 5-Phospho-alpha-D-ribose 1-diphosphate (R03348, EC 2.4.2.19). Catalysed by nicotinate-nucleotide pyrophosphorylase (carboxylating): Aeqsu_2392.
Step 8: Nicotinate D-ribonucleotide => Deamino-NAD+. ATP + Nicotinate D-ribonucleotide <=> Diphosphate + Deamino-NAD+ (R03005, EC 2.7.7.18). Catalysed by nicotinate-nucleotide adenylyltransferase: Aeqsu_1564.
Step 9: Deamino-NAD+ => NAD+. ATP + Deamino-NAD+ + Ammonia <=> AMP + Diphosphate + NAD+ (R00189, EC 6.3.1.5). Catalysed by NAD+ synthase: Aeqsu_1866.

## De novo pyrimidine biosynthesis, glutamine (+ PRPP) => UMP (module M00051, partly present)
Step 1: L-Glutamine => Carbamoyl phosphate. 2 ATP + L-Glutamine + HCO3- + H2O <=> 2 ADP + Orthophosphate + L-Glutamate + Carbamoyl phosphate (R00575, EC 6.3.5.5). Catalysed by carbamoyl-phosphate synthase large subunit: Aeqsu_3010; carbamoyl-phosphate synthase small subunit: Aeqsu_1935.
Step 2: Carbamoyl phosphate => N-Carbamoyl-L-aspartate. Carbamoyl phosphate + L-Aspartate <=> Orthophosphate + N-Carbamoyl-L-aspartate (R01397, EC 2.1.3.2). Catalysed by aspartate carbamoyltransferase catalytic subunit: Aeqsu_2763.
Step 3: N-Carbamoyl-L-aspartate => (S)-Dihydroorotate. (S)-Dihydroorotate + H2O <=> N-Carbamoyl-L-aspartate (R01993, EC 3.5.2.3). Catalysed by dihydroorotase: Aeqsu_1568, Aeqsu_2794.
Step 4: (S)-Dihydroorotate => Orotate. (S)-Dihydroorotate + Quinone <=> Orotate + Hydroquinone (R01868, EC 1.3.5.2). Catalysed by dihydroorotate dehydrogenase: Aeqsu_0314.
Step 5: Orotate + 5-Phospho-alpha-D-ribose 1-diphosphate => Orotidine 5'-phosphate. Orotidine 5'-phosphate + Diphosphate <=> Orotate + 5-Phospho-alpha-D-ribose 1-diphosphate (R01870, EC 2.4.2.10). Catalysed by orotate phosphoribosyltransferase: Aeqsu_0437.
Step 6: Orotidine 5'-phosphate => UMP. Orotidine 5'-phosphate <=> UMP + CO2 (R00965, EC 4.1.1.23). Catalysed by orotidine-5'-phosphate decarboxylase: Aeqsu_0401.

## Pantothenate biosynthesis, valine/L-aspartate => pantothenate (module M00119, partly present)
Step 1: L-Valine <=> 3-Methyl-2-oxobutanoic acid. L-Valine + 2-Oxoglutarate <=> 3-Methyl-2-oxobutanoic acid + L-Glutamate (R01214, EC 2.6.1.42). Catalysed by branched-chain amino acid aminotransferase: Aeqsu_0369, Aeqsu_1361, Aeqsu_2408.
Step 2: 3-Methyl-2-oxobutanoic acid => 2-Dehydropantoate. 5,10-Methylenetetrahydrofolate + 3-Methyl-2-oxobutanoic acid + H2O <=> Tetrahydrofolate + 2-Dehydropantoate (R01226, EC 2.1.2.11). Catalysed by 3-methyl-2-oxobutanoate hydroxymethyltransferase: Aeqsu_2571.
Step 3: 2-Dehydropantoate => (R)-Pantoate. Reaction R02472. No gene is listed for this step.
Step 4: New starting compound: L-Aspartate => beta-Alanine. L-Aspartate <=> beta-Alanine + CO2 (R00489, EC 4.1.1.11). Catalysed by aspartate 1-decarboxylase: Aeqsu_1368.
Step 5: (R)-Pantoate + beta-Alanine => Pantothenate. ATP + (R)-Pantoate + beta-Alanine <=> AMP + Diphosphate + Pantothenate (R02473, EC 6.3.2.1). Catalysed by pantoate--beta-alanine ligase: Aeqsu_1367.

## C1-unit interconversion, prokaryotes (module M00140, partly present)
Step 1: Tetrahydrofolate => 5,10-Methylenetetrahydrofolate. 5,10-Methylenetetrahydrofolate + Glycine + H2O <=> Tetrahydrofolate + L-Serine (R00945, EC 2.1.2.1). Catalysed by glycine hydroxymethyltransferase: Aeqsu_2459.
Step 2: 5,10-Methylenetetrahydrofolate <=> 5,10-Methenyltetrahydrofolate. 5,10-Methylenetetrahydrofolate + NADP+ <=> 5,10-Methenyltetrahydrofolate + NADPH (R01220, EC 1.5.1.5). Catalysed by methylenetetrahydrofolate dehydrogenase (NADP+) / methenyltetrahydrofolate cyclohydrolase: Aeqsu_0595.
Step 3: 5,10-Methenyltetrahydrofolate <=> 10-Formyltetrahydrofolate. 5,10-Methenyltetrahydrofolate + H2O <=> 10-Formyltetrahydrofolate + H+ (R01655, EC 3.5.4.9). Catalysed by methylenetetrahydrofolate dehydrogenase (NADP+) / methenyltetrahydrofolate cyclohydrolase: Aeqsu_0595.
Step 4: 10-Formyltetrahydrofolate => Tetrahydrofolate. Reaction R00943. No gene is listed for this step.

## Further reactions
4-Amino-5-hydroxymethyl-2-methylpyrimidine diphosphate + 2-(2-Carboxy-4-methylthiazol-5-yl)ethyl phosphate => Thiamin monophosphate. 4-Amino-5-hydroxymethyl-2-methylpyrimidine diphosphate + 2-(2-Carboxy-4-methylthiazol-5-yl)ethyl phosphate <=> Thiamin monophosphate + Diphosphate + CO2 (R10712, EC 2.5.1.3). Catalysed by thiamine-phosphate pyrophosphorylase: Aeqsu_2684.
Thiamin monophosphate => Thiamin diphosphate. ATP + Thiamin monophosphate <=> ADP + Thiamin diphosphate (R00617, EC 2.7.4.16). Catalysed by thiamine-monophosphate kinase: Aeqsu_1523.
2-Methoxy-6-all-trans-polyprenyl-1,4-benzoquinol => 5-Methoxy-2-methyl-3-(all-trans-polyprenyl)benzene-1,4-diol. S-Adenosyl-L-methionine + 2-Methoxy-6-all-trans-polyprenyl-1,4-benzoquinol <=> S-Adenosyl-L-homocysteine + 5-Methoxy-2-methyl-3-(all-trans-polyprenyl)benzene-1,4-diol (R09737, EC 2.1.1.201). Catalysed by demethylmenaquinone methyltransferase / 2-methoxy-6-polyprenyl-1,4-benzoquinol methylase: Aeqsu_0524.
Cob(II)yrinate a,c diamide => Adenosyl cobyrinate a,c diamide. 2 ATP + 2 Cob(II)yrinate a,c diamide + [Reduced NADPH---hemoprotein reductase] <=> 2 Triphosphate + 2 Adenosyl cobyrinate a,c diamide + [Oxidized NADPH---hemoprotein reductase] (R12184, EC 2.5.1.17). Catalysed by cob(I)alamin adenosyltransferase: Aeqsu_2215.
Coproporphyrin III => Fe-coproporphyrin III. Fe-coproporphyrin III + 2 H+ <=> Coproporphyrin III + Fe2+ (R11329, EC 4.99.1.9). Catalysed by protoporphyrin/coproporphyrin ferrochelatase: Aeqsu_1303.
Glycine => Iminoglycine. Glycine + Oxygen <=> Iminoglycine + Hydrogen peroxide (R07463, EC 1.4.3.19). Catalysed by glycine oxidase: Aeqsu_0800.
D-Fructose 6-phosphate => D-Mannose 6-phosphate. D-Mannose 6-phosphate <=> D-Fructose 6-phosphate (R00772, EC 5.3.1.8). Catalysed by mannose-6-phosphate isomerase: Aeqsu_2021.
UDP-glucose => UDP-glucuronate. UDP-glucose + H2O + 2 NAD+ <=> UDP-glucuronate + 2 NADH + 2 H+ (R00286, EC 1.1.1.22). Catalysed by UDPglucose 6-dehydrogenase: Aeqsu_1195.
D-Glucuronate => L-Gulonate. L-Gulonate + NADP+ <=> D-Glucuronate + NADPH + H+ (R01481, EC 1.1.1.2). Catalysed by alcohol dehydrogenase (NADP+): Aeqsu_2612.
2-Oxo-3-hydroxy-4-phosphobutanoate <=> O-Phospho-4-hydroxy-L-threonine. O-Phospho-4-hydroxy-L-threonine + 2-Oxoglutarate <=> 2-Oxo-3-hydroxy-4-phosphobutanoate + L-Glutamate (R05085, EC 2.6.1.52). Catalysed by phosphoserine aminotransferase: Aeqsu_2781.
3-Amino-2-oxopropyl phosphate => Pyridoxine phosphate. 3-Amino-2-oxopropyl phosphate + 1-Deoxy-D-xylulose 5-phosphate <=> Pyridoxine phosphate + Orthophosphate + 2 H2O (R05838, EC 2.6.99.2). Catalysed by pyridoxine 5-phosphate synthase: Aeqsu_0837.
Pyridoxine phosphate => Pyridoxal phosphate. Pyridoxine phosphate + Oxygen <=> Hydrogen peroxide + Pyridoxal phosphate (R00278, EC 1.4.3.5). Catalysed by pyridoxamine 5'-phosphate oxidase: Aeqsu_2385.
Thiamin monophosphate => Thiamine. Thiamin monophosphate + H2O <=> Thiamine + Orthophosphate (R02135, EC 3.1.3.1). Catalysed by alkaline phosphatase: Aeqsu_1733.
3-Aminopropanal => beta-Alanine. 3-Aminopropanal + NAD+ + H2O <=> beta-Alanine + NADH + H+ (R00904, EC 1.2.1.3). Catalysed by aldehyde dehydrogenase (NAD+): Aeqsu_0230.
Chorismate => 4-Amino-4-deoxychorismate. Chorismate + L-Glutamine <=> 4-Amino-4-deoxychorismate + L-Glutamate (R01716, EC 2.6.1.85). Catalysed by para-aminobenzoate synthetase component I: Aeqsu_2536.
Heme => Heme O. Heme + H2O + trans,trans-Farnesyl diphosphate <=> Heme O + Diphosphate (R07411, EC 2.5.1.141). Catalysed by heme o synthase: Aeqsu_0879.
Heme O => Heme A. Heme O + H2O + 2 Acceptor <=> Heme A + 2 Reduced acceptor (R07412, EC 1.17.99.9). Catalysed by heme a synthase: Aeqsu_2267.
GTP => 7,8-Dihydroneopterin 3'-triphosphate. GTP + H2O <=> 7,8-Dihydroneopterin 3'-triphosphate + Formate (R00424, EC 3.5.4.16). Catalysed by GTP cyclohydrolase IA: Aeqsu_0575, Aeqsu_2137, Aeqsu_2789.
7,8-Dihydroneopterin 3'-triphosphate => 6-Pyruvoyltetrahydropterin. 7,8-Dihydroneopterin 3'-triphosphate <=> 6-Pyruvoyltetrahydropterin + Triphosphate (R04286, EC 4.2.3.12). Catalysed by 6-pyruvoyltetrahydropterin/6-carboxytetrahydropterin synthase: Aeqsu_1061, Aeqsu_2020, Aeqsu_2138.
4-Methyl-5-(2-phosphooxyethyl)thiazole + 4-Amino-5-hydroxymethyl-2-methylpyrimidine diphosphate => Thiamin monophosphate. 4-Amino-5-hydroxymethyl-2-methylpyrimidine diphosphate + 4-Methyl-5-(2-phosphooxyethyl)thiazole <=> Diphosphate + Thiamin monophosphate (R03223, EC 2.5.1.3). Catalysed by thiamine-phosphate pyrophosphorylase: Aeqsu_2684.
NAD+ => NADP+. ATP + NAD+ <=> ADP + NADP+ (R00104, EC 2.7.1.23). Catalysed by NAD+ kinase: Aeqsu_0839.
Dihydrofolate <=> Folate. Dihydrofolate + NAD+ <=> Folate + NADH + H+ (R02235, EC 1.5.1.3). Catalysed by dihydrofolate reductase: Aeqsu_0718.
Folate => Tetrahydrofolate. Tetrahydrofolate + 2 NAD+ <=> Folate + 2 NADH + 2 H+ (R00937, EC 1.5.1.3). Catalysed by dihydrofolate reductase: Aeqsu_0718.
Tetrahydrofolate <=> THF-L-glutamate. ATP + Tetrahydrofolate + L-Glutamate <=> ADP + Orthophosphate + THF-L-glutamate (R00942, EC 6.3.2.17). Catalysed by dihydrofolate synthase / folylpolyglutamate synthase: Aeqsu_1710.
Folate => Tetrahydrofolate. Tetrahydrofolate + 2 NADP+ <=> Folate + 2 NADPH + 2 H+ (R00940, EC 1.5.1.3). Catalysed by dihydrofolate reductase: Aeqsu_0718.
Dihydrofolate <=> Folate. Dihydrofolate + NADP+ <=> Folate + NADPH + H+ (R02236, EC 1.5.1.3). Catalysed by dihydrofolate reductase: Aeqsu_0718.
Enzyme N6-(dihydrolipoyl)lysine <=> Enzyme N6-(lipoyl)lysine. Enzyme N6-(dihydrolipoyl)lysine + NAD+ <=> Enzyme N6-(lipoyl)lysine + NADH + H+ (R07618, EC 1.8.1.4). Catalysed by dihydrolipoyl dehydrogenase: Aeqsu_2621, Aeqsu_3053.
L-Methionine => S-Adenosyl-L-methionine. Orthophosphate + Diphosphate + S-Adenosyl-L-methionine <=> ATP + L-Methionine + H2O (R00177, EC 2.5.1.6). Catalysed by S-adenosylmethionine synthetase: Aeqsu_1830.
Nicotinate => Nicotinate D-ribonucleotide. Nicotinate D-ribonucleotide + Diphosphate + ADP + Orthophosphate <=> Nicotinate + 5-Phospho-alpha-D-ribose 1-diphosphate + ATP + H2O + H+ (R01724, EC 6.3.4.21). Catalysed by nicotinate phosphoribosyltransferase: Aeqsu_2960.
Cob(I)alamin => Cobamide coenzyme. ATP + Cob(I)alamin <=> Triphosphate + Cobamide coenzyme (R01492, EC 2.5.1.17). Catalysed by cob(I)alamin adenosyltransferase: Aeqsu_2215.
3-(4-Hydroxyphenyl)pyruvate => Homogentisate. 3-(4-Hydroxyphenyl)pyruvate + Oxygen <=> Homogentisate + CO2 (R02521, EC 1.13.11.27). Catalysed by 4-hydroxyphenylpyruvate dioxygenase: Aeqsu_1494.
L-Cysteine => [Enzyme]-S-sulfanylcysteine. [Enzyme]-cysteine + L-Cysteine <=> [Enzyme]-S-sulfanylcysteine + L-Alanine (R07460, EC 2.8.1.7). Catalysed by cysteine desulfurase: Aeqsu_2606.
Octanoic acid => [Lipoyl-carrier protein E2]-N6-octanoyl-L-lysine. ATP + Octanoic acid + Lipoyl-carrier protein E2 <=> [Lipoyl-carrier protein E2]-N6-octanoyl-L-lysine + AMP + Diphosphate (R12429, EC 6.3.1.20). Catalysed by lipoate---protein ligase: Aeqsu_2900.
7,8-Dihydrobiopterin => Tetrahydrobiopterin. Tetrahydrobiopterin + NADP+ <=> 7,8-Dihydrobiopterin + NADPH + H+ (R11765, EC 1.5.1.3). Catalysed by dihydrofolate reductase: Aeqsu_0718.
THF-polyglutamate <=> THF-polyglutamate. ATP + THF-polyglutamate(n) + L-Glutamate <=> ADP + Orthophosphate + THF-polyglutamate(n+1) (R04241, EC 6.3.2.17). Catalysed by dihydrofolate synthase / folylpolyglutamate synthase: Aeqsu_1710.

## Modules complete in this genome
Adenine ribonucleotide biosynthesis, IMP => ADP,ATP (M00049)
Pyrimidine ribonucleotide biosynthesis, UMP => UDP/UTP,CDP/CTP (M00052)
Coenzyme A biosynthesis, pantothenate => CoA (M00120)
Heme biosynthesis, plants and bacteria, glutamate => heme (M00121)
Lipoic acid biosynthesis, plants and bacteria, octanoyl-ACP => dihydrolipoyl-E2/H (M00881)
